Lactobacillus brevis strain CRL 2013 (Tjmoutinho/Lactobacillus): genome-scale metabolic model of Levilactobacillus brevis
File 1580.116.xml in the GitHub repository Tjmoutinho/Lactobacillus.

The model has 1101 reactions, 1154 metabolites and 548 genes. Metabolites by compartment: cytosol 1054, extracellular 100.
The model file names no subsystems; reactions are grouped by the subsystem or pathway that their identifiers have in BiGG, VMH, KEGG or MetaCyc, so a group may be only a fragment of its pathway.

Subsystems (reactions, genes):
- Reactions with no subsystem: 336, 227
- Transport: 105, 92
- Exchange and demand reactions: 101, 0
- Purine metabolism: 58, 37
- Pyrimidine metabolism: 51, 35
- Glycolysis / Gluconeogenesis: 22, 32
- Fatty acid biosynthesis: 18, 4
- Porphyrin and chlorophyll metabolism: 18, 4
- Pentose phosphate pathway: 16, 23
- Pentose and glucuronate interconversions: 15, 24
- Arginine and proline metabolism: 14, 12
- Amino sugar and nucleotide sugar metabolism: 14, 16
- Fatty acid elongation: 13, 2
- Galactose metabolism: 13, 10
- Nicotinate and nicotinamide metabolism: 12, 9
- Alanine, aspartate and glutamate metabolism: 11, 13
- Pantothenate and CoA biosynthesis: 10, 5
- Glycine, serine and threonine metabolism: 10, 12
- Starch and sucrose metabolism: 9, 13
- Terpenoid backbone biosynthesis: 9, 9
- Glycerophospholipid metabolism: 9, 9
- Pyruvate metabolism: 9, 11
- Ubiquinone and other terpenoid-quinone biosynthesis: 9, 4
- Primary bile acid biosynthesis: 8, 5
- Riboflavin metabolism: 8, 6
- One carbon pool by folate: 8, 5
- Peptidoglycan biosynthesis: 7, 4
- Thiamine metabolism: 7, 8
- Propanoate metabolism: 7, 11
- Cysteine and methionine metabolism: 6, 6
- Anthocyanin biosynthesis: 6, 1
- Glyoxylate and dicarboxylate metabolism: 6, 6
- Glutathione metabolism: 5, 6
- Vitamin B6 metabolism: 5, 2
- Glycerolipid metabolism: 5, 11
- Fructose and mannose metabolism: 5, 5
- Valine, leucine and isoleucine degradation: 5, 2
- Sphingolipid metabolism: 4, 4
- Benzoate degradation: 4, 4
- Streptomycin biosynthesis: 4, 5
- Atrazine degradation: 4, 3
- Retinol metabolism: 4, 7
- Histidine metabolism: 4, 4
- alpha-Linolenic acid metabolism: 3, 1
- beta-Alanine metabolism: 3, 4
- Taurine and hypotaurine metabolism: 3, 4
- Fatty Acid Degradation: 3, 8
- Butanoate metabolism: 3, 2
- Lysine biosynthesis: 3, 0
- Drug metabolism - cytochrome P450: 3, 6
- D-Glutamine and D-glutamate metabolism: 3, 2
- Methane metabolism: 2, 4
- Ascorbate and aldarate metabolism: 2, 2
- Inositol phosphate metabolism: 2, 1
- Phenylalanine metabolism: 2, 2
- Steroid biosynthesis: 2, 1
- Arachidonic acid metabolism: 2, 1
- Ether lipid metabolism: 2, 1
- Lysine degradation: 2, 1
- Chloroalkane and chloroalkene degradation: 2, 6
- sophoraflavanone G biosynthesis: 2, 2
- Naphthalene degradation: 2, 6
- Carbon fixation in photosynthetic organisms: 2, 3
- D-Alanine metabolism: 2, 2
- Carotenoid biosynthesis: 2, 2
- Glycosphingolipid biosynthesis - ganglio series: 2, 2
- Tyrosine metabolism: 2, 7
- Folate biosynthesis: 2, 1
- superpathway of chorismate metabolism: 2, 0
- Biosynthesis of siderophore group nonribosomal peptides: 1, 1
- S-adenosyl-L-methionine cycle I: 1, 1
- superpathway of (Kdo)2-lipid A biosynthesis: 1, 2
- (aminomethyl)phosphonate degradation: 1, 1
- Phosphonate and phosphinate metabolism: 1, 1
- 2-deoxy-D-glucose 6-phosphate degradation: 1, 2
- pyruvate fermentation to opines: 1, 1
- L-proline biosynthesis II (from arginine): 1, 3
- poly(ribitol phosphate) wall teichoic acid biosynthesis I (B. subtilis): 1, 2
- fructan biosynthesis: 1, 1
- glycerol degradation I: 1, 2
- citrate lyase activation: 1, 1
- Clavulanic acid biosynthesis: 1, 2
- acetyl-CoA fermentation to butanoate II: 1, 1
- Synthesis and degradation of ketone bodies: 1, 1
- Phenylalanine, tyrosine and tryptophan biosynthesis: 1, 1
- 1,3-propanediol biosynthesis (engineered): 1, 2
- Lipoic acid metabolism: 1, 3
- succinoglycan biosynthesis: 1, 2
- Selenocompound metabolism: 1, 2
- Flavone and flavonol biosynthesis: 1, 2
- rubber biosynthesis: 1, 1
- Nitrogen metabolism: 1, 1
- heterolactic fermentation: 1, 2
- ATP biosynthesis: 1, 5
- Citrate cycle (TCA cycle): 1, 1
- Lipopolysaccharide biosynthesis: 1, 1
- superpathway of methylglyoxal degradation: 1, 2
- aerobic respiration I (cytochrome c): 1, 1
- dibenzothiophene desulfurization: 1, 1
- lactose degradation II: 1, 1
- Geraniol degradation: 1, 1
- Toluene degradation: 1, 1
- Cyanoamino acid metabolism: 1, 1
- ophiobolin F biosynthesis: 1, 1
- Metabolism of xenobiotics by cytochrome P450: 1, 6
- Drug metabolism - other enzymes: 1, 1
- C5-Branched dibasic acid metabolism: 1, 1
- sedoheptulose bisphosphate bypass: 1, 2
- pentose phosphate pathway (oxidative branch) I: 1, 1
- Xylene degradation: 1, 1
- superpathway of pentose and pentitol degradation: 1, 1
- glycine betaine biosynthesis IV (from glycine): 1, 0
- L-isoleucine degradation I: 1, 0
- enterobacterial common antigen biosynthesis: 1, 0
- L-leucine degradation I: 1, 0
- Sulfur metabolism: 1, 0

Biomass reaction GramPositiveBiomass auto biomass: 41.2914 ATP + 0.00793966 NAD + 0.00793966 NADP + 0.00793966 CoA + 0.00793966 FAD + 0.00793966 Pyridoxal phosphate + 0.00793966 S-Adenosyl-L-methionine + 0.261005 L-Glutamate + 0.00793966 Heme + 0.00793966 Mn2+ + 0.409331 Glycine + 0.00793966 Zn2+ + 0.267561 L-Alanine + 0.0424026 GTP + 0.323695 L-Lysine + 0.148326 L-Aspartate + 0.00793966 GSH + 0.00793966 Sulfate + 0.193398 L-Arginine + 0.0261242 CTP + 0.261005 L-Glutamine + 0.216753 L-Serine + 0.00793966 TPP + 0.00793966 Cu2+ + 0.113498 L-Methionine + 0.0282247 UTP + 0.00793966 Ca2+ + 0.0544956 L-Tryptophan + 0.176189 L-Phenylalanine + 41.257 H+ + 0.11104 L-Tyrosine + 0.056954 L-Cysteine + 0.00793966 Tetrahydrofolate + 0.00793966 Cl- + 0.34746 L-Leucine + 0.0146332 dATP + 0.00793966 Putrescine + 0.0819482 L-Histidine + 0.161028 L-Proline + 0.148326 L-Asparagine + 0.00793966 Co2+ + 0.307716 L-Valine + 0.186842 L-Threonine + 0.00793966 Calomide + 0.00793966 10-Formyltetrahydrofolate + 0.00793966 K+ + 0.00793966 Riboflavin + 0.0122414 dGTP + 0.00793966 Mg + 0.00793966 Spermidine + 0.270429 L-Isoleucine + 0.00793966 5-Methyltetrahydrofolate + 0.0122414 dCTP + 0.0146332 TTP + 0.00793966 Siroheme + 0.00180606 Bactoprenyl diphosphate + 0.00793966 Fe2+ + 0.00793966 fe3 + 0.00180606 tcam + 0.00793966 ACP + 0.00793966 2-Demethylmenaquinone 8 + 0.00793966 Menaquinone 8 + 0.00858713 phosphatidylethanolamine dioctadecanoyl + 0.00858713 Phosphatidylglycerol dioctadecanoyl + 0.00793966 Ubiquinone-8 + 0.00180606 Peptidoglycan polymer (n subunits) + 0.00180606 glycerol teichoic acid (n=45), linked, unsubstituted + 0.00180606 glycerol teichoic acid (n=45), linked, D-ala substituted + 0.00180606 glycerol teichoic acid (n=45), linked, glucose substituted + 0.00858713 Diisoheptadecanoylphosphatidylethanolamine + 0.00858713 Dianteisoheptadecanoylphosphatidylethanolamine + 0.00858713 Diisoheptadecanoylphosphatidylglycerol + 0.00858713 Dianteisoheptadecanoylphosphatidylglycerol + 0.00180606 Stearoyllipoteichoic acid (n=24), linked, unsubstituted + 0.00180606 Isoheptadecanoyllipoteichoic acid (n=24), linked, unsubstituted + 0.00180606 Anteisoheptadecanoyllipoteichoic acid (n=24), linked, unsubstituted + 0.00180606 Stearoyllipoteichoic acid (n=24), linked, glucose substituted + 0.00180606 Isoheptadecanoyllipoteichoic acid (n=24), linked, glucose substituted + 0.00180606 Anteisoheptadecanoyllipoteichoic acid (n=24), linked, glucose substituted + 0.00180606 Stearoyllipoteichoic acid (n=24), linked, N-acetyl-D-glucosamine + 0.00180606 Isoheptadecanoyllipoteichoic acid (n=24), linked, N-acetyl-D-glucosamine + 0.00180606 Anteisoheptadecanoyllipoteichoic acid (n=24), linked, N-acetyl-D-glucosamine + 0.00180606 Stearoyllipoteichoic acid (n=24), linked, D-alanine substituted + 0.00180606 Isoheptadecanoyllipoteichoic acid (n=24), linked, D-alanine substituted + 0.00180606 Anteisoheptadecanoyllipoteichoic acid (n=24), linked, D-alanine substituted + 0.00858713 Stearoylcardiolipin (B. subtilis) + 0.00858713 Isoheptadecanoylcardiolipin (B. subtilis) + 0.00858713 Anteisoheptadecanoylcardiolipin (B. subtilis) + Protein biosynthesis + DNA replication + RNA transcription => 45.354 H2O + 41.257 ADP + 41.2491 Phosphate + 0.184895 PPi + 0.00793966 Dimethylbenzimidazole + 0.00793966 Cobinamide + Biomass + 0.00793966 apo-ACP + 0.00722423 Peptidoglycan polymer (n-1 subunits)